gluconeogenesis III in an organism that the file does not name
Subsystem of halo_metacycmodel_50 (Halo-GEM), a genome-scale metabolic model of an organism that the file does not name. It holds 7 reactions and 9 genes.

1. glyceraldehyde-3-phosphate dehydrogenase;NAD-dependent glyceraldehyde-3-phosphate dehydrogenase;NAD+-dependent glyceraldehyde-3-phosphate dehydrogenase;glyceraldehyde 3-phosphate dehydrogenase, EC 1.2.1.12
   D-glyceraldehyde 3-phosphate + NAD+ + phosphate ⇌ 3-phospho-D-glyceroyl-phosphate + NADH + H+  (system)
   Genes: g3270 or g3579

2. phosphoglycerate kinase;3-phosphoglycerate kinase, EC 2.7.2.3
   ATP + 3-phospho-D-glycerate ⇌ ADP + 3-phospho-D-glyceroyl-phosphate  (system)
   Genes: g1978

3. enolase;phosphoglycerate enolase;phosphopyruvate hydratase, EC 4.2.1.11
   2-phospho-D-glycerate ⇌ phosphoenolpyruvate + H2O  (system)
   Genes: g2690

4. triose phosphate isomerase;D-glyceraldehyde-3-phosphate aldose-ketose-isomerase;triosephosphate isomerase;triose-phosphate isomerase, EC 5.3.1.1
   D-glyceraldehyde 3-phosphate ⇌ glycerone phosphate  (system)
   Genes: g2289

5. pyruvate carboxylase, EC 6.4.1.1
   ATP + hydrogencarbonate + pyruvate → ADP + oxaloacetate + H+ + phosphate  (system)
   Genes: g2704

6. malate dehydrogenase;malate dehydrogenase (NAD-linked);malate dehydrogenase (NAD), EC 1.1.1.37
   (S)-malate + NAD+ ⇌ NADH + oxaloacetate + H+  (system)
   Genes: g0610

7. phosphohexose isomerase;phosphoglucose isomerase;glucose-6-phosphate isomerase;Glucose-6-phosphate isomerase;glucose 6-phosphate isomerase, EC 5.3.1.9
   D-glucose-6-phosphate ⇌ beta-D-fructofuranose 6-phosphate  (system)
   Genes: g0457 or g3393